Sulfur cycle - Xenorhabdus nematophila AN6/1
KEGG pathway xnm01320
Organism: Xenorhabdus nematophila AN6/1 (Prokaryotes > Bacteria > Enterobacteria > Xenorhabdus)
Genes are placed on KEGG's reference pathway by orthology. The organism may not use every step.
Class: Pathway map

Sulfur is one of the six most common chemical elements CHNOPS that constitute living organisms. This map shows a biogeochemical cycle of sulfur compounds and how different microorganisms are responsible for chemical transformations under different environments including atmospheric, hydrospheric and lithospheric environments. Details of chemical reactions and responsible enzymes are shown in map00920 for Sulfur metabolism. Here chemical transformations are represented by KEGG modules, including sulfur reduction from elemental sulfur to hydrogen sulfide by sulfur-reducing bacteria and archaea, sulfide oxidation from hydrogen sulfide to elemental sulfur by sulfur-oxidizing phototrophs, sulfur oxidataion from thiosulfate to sulfate by sulfur-oxidizing chemotrophs, dissimilatory sulfate reduction by sulfate-reducing bacteria and archaea, and assimilatory sulfate reduction by both prokaryotes and eukaryotes excluding animals.

Assimilatory sulfate reduction, sulfate => H2S (module M00176, complete in this genome):
(1) Sulfate => Adenylyl sulfate. ATP + Sulfate <=> Diphosphate + Adenylyl sulfate (R00529, EC 2.7.7.4). Catalysed by bifunctional enzyme CysN/CysC: nodQ (XNC2_3362); sulfate adenylyltransferase subunit 1: cysN (XNC2_3709); sulfate adenylyltransferase subunit 2: nodP (XNC2_3363), cysD (XNC2_3710).
(2) Adenylyl sulfate => 3'-Phosphoadenylyl sulfate. ATP + Adenylyl sulfate <=> ADP + 3'-Phosphoadenylyl sulfate (R00509, EC 2.7.1.25). Catalysed by adenylylsulfate kinase: cysC (XNC2_3708); bifunctional enzyme CysN/CysC: nodQ.
(3) 3'-Phosphoadenylyl sulfate => Sulfite. Thioredoxin + 3'-Phosphoadenylyl sulfate <=> Thioredoxin disulfide + Sulfite + Adenosine 3',5'-bisphosphate (R02021, EC 1.8.4.8). Catalysed by phosphoadenosine phosphosulfate reductase: cysH (XNC2_3712).
(4) Sulfite => Hydrogen sulfide. Hydrogen sulfide + 3 NADP+ + 3 H2O <=> Sulfite + 3 NADPH + 3 H+ (R00858, EC 1.8.1.2). Catalysed by sulfite reductase (NADPH) flavoprotein alpha-component: cysJ (XNC2_3714); sulfite reductase (NADPH) hemoprotein beta-component: cysI (XNC2_3713).

Further reactions:
Hydrogen sulfide => L-Cysteine. O-Acetyl-L-serine + Hydrogen sulfide <=> L-Cysteine + Acetate (R00897, EC 2.5.1.47). Catalysed by cysteine synthase: XNC2_0956, XNC2_1066, cysK (XNC2_3091).

Modules complete in this genome:
Cysteine biosynthesis, serine => cysteine (M00021)
Assimilatory sulfate reduction, sulfate => H2S (M00176)
